One subsystem of AGORA2 Escherichia coli KTE57, a genome-scale metabolic model of Escherichia coli KTE57, version 2.01: 17 reactions and 27 genes.

1. 5aizc decarboxylase, EC 4.1.1.21
   5-amino-1-(5-phospho-D-ribosyl)imidazole-4-carboxylate + H+ -> 5-amino-1-(5-phospho-D-ribosyl)imidazole + CO2  (cytosol)
   Genes: (A1SM_RS14625 and A1SM_RS14630) or A1SM_RS14630 or A1SM_RS14625

2. 5-Hydroxyisourate amidohydrolase
   5-Hydroxyisourate + H2O <-> 5-Hydroxy-2-oxo-4-ureido-2,5-dihydro-1H-imidazole-5-carboxylate + H+  (cytosol)
   Genes: A1SM_RS12300 or WP_000126543.1

3. Adenosine Deaminase, EC 3.5.4.4
   Adenosine + H2O + H+ -> Inosine + Ammonium  (cytosol)
   Genes: WP_000567511.1 or A1SM_RS09400

4. Purine-Nucleoside Phosphorylase (Inosine), EC 2.4.2.1, 2.4.2.15
   Inosine + phosphate <-> Hypoxanthine + alpha-D-Ribose 1-phosphate  (cytosol)
   Genes: A1SM_RS21980 or A1SM_RS04880 or (WP_000224879.1 or WP_000283875.1)

5. Purine-Nucleoside Phosphorylase (Deoxyinosine), EC 2.4.2.1, 2.4.2.4
   Deoxyinosine + phosphate <-> 2-Deoxy-D-ribose 1-phosphate + Hypoxanthine  (cytosol)
   Genes: A1SM_RS21980 or A1SM_RS04880 or (WP_000224879.1 or WP_000283875.1)

6. Purine-Nucleoside Phosphorylase (Deoxyadenosine), EC 2.4.2.1
   2-deoxyadenosine + phosphate <-> 2-Deoxy-D-ribose 1-phosphate + Adenine  (cytosol)
   Genes: A1SM_RS21980 or A1SM_RS04880 or (WP_000283875.1 or WP_000224879.1)

7. Purine-Nucleoside Phosphorylase (Deoxyguanosine), EC 2.4.2.1, 2.4.2.4
   Deoxyguanosine + phosphate <-> 2-Deoxy-D-ribose 1-phosphate + Guanine  (cytosol)
   Genes: A1SM_RS21980 or A1SM_RS04880 or (WP_000224879.1 or WP_000283875.1)

8. Guanine Deaminase, EC 3.5.4.3
   Guanine + H2O + H+ -> Ammonium + Xanthine  (cytosol)
   Genes: (WP_001539542.1 or A1SM_RS17640) or (WP_000567511.1 or A1SM_RS09400)

9. Xanthine phosphoribosyltransferase, reversible, EC 2.4.2.22, 2.4.2.8
   Diphosphate + Xanthosine 5-phosphate <-> 5-Phospho-alpha-D-ribose 1-diphosphate + Xanthine  (cytosol)
   Genes: A1SM_RS21265 or A1SM_RS15800 or WP_001291991.1

10. Xanthine:NAD+ Oxidoreductase, EC 1.17.1.4
   H2O + NAD+ + Xanthine -> H+ + NADH + Urate  (cytosol)
   Genes: A1SM_RS17555 and unknown gene and A1SM_RS17565

11. Purine-Nucleoside Phosphorylase (Guanosine), EC 2.4.2.1, 2.4.2.15
   Guanosine + phosphate <-> Guanine + alpha-D-Ribose 1-phosphate  (cytosol)
   Genes: A1SM_RS21980 or A1SM_RS04880 or (WP_000224879.1 or WP_000283875.1)

12. Purine nucleoside:orthophosphate ribosyltransferase
   Nebularine + phosphate <-> Purine + alpha-D-Ribose 1-phosphate  (cytosol)
   Genes: WP_000224879.1 or WP_000283875.1

13. adenosine hydrolase, EC 3.2.2.8
   Adenosine + H2O -> Adenine + D-ribose  (cytosol)
   Genes: A1SM_RS21750 or A1SM_RS06000

14. allantoinase, EC 3.5.2.5
   Allantoin + H2O -> allantoate + H+  (cytosol)
   Genes: A1SM_RS14680

15. 5-Nucleotidase (IMP), EC 3.1.3.5, 3.1.3.99
   H2O + IMP -> Inosine + phosphate  (cytosol)
   Genes: A1SM_RS00345 or A1SM_RS00355 or A1SM_RS14830 or A1SM_RS00360

16. ureidoglycolate dehydrogenase, EC 1.1.1.154
   NAD+ + (-)-Ureidoglycolate -> H+ + NADH + Oxalureate  (cytosol)
   Genes: (WP_000703882.1 or WP_001539717.1 or A1SM_RS14655) or (WP_000703882.1 or WP_001539717.1 or A1SM_RS14655)

17. (S)-urdglyc[c]:nad[c]P+ oxidoreductase, EC 1.1.1.154
   NADP+ + (-)-Ureidoglycolate <-> H+ + NADPH + Oxalureate  (cytosol)
   Genes: (WP_000703882.1 or A1SM_RS14655 or WP_001539717.1) or (WP_001539717.1 or A1SM_RS14655 or WP_000703882.1)

Subsystem: Purine catabolism